Cardiolipin Biosynthesis CL(10:0/15:1(9Z)/20:0/23:1(9Z)) (SMP0004321, PW005119)

Organism: Saccharomyces cerevisiae
Category: Metabolite Pathway / Metabolic

Description:
The biosynthesis of cardiolipin (CL) begins in the endoplasmic reticulum. Glycerone phosphate interacts with an NADPH resulting in the release of NADP and glycerol 3-phosphate. Glycerol 3-phosphate reacts with glycerol-3-phosphate O-acyltransferase resulting in the release of 1-acyl-sn-glycerol 3-phosphate (lysophosphatidic acid or LysoPA). The resulting compound reacts with an acyl-CoA via lysophosphatidate acyltransferase, resulting in the release of a phosphatidic acid (PA or 1,2-diacyl-sn-glycerol 3-phosphate). Phosphatidic acid is transported to the mitochondrial outer membrane. Once in, it gets transported into the mitochondrial inner membrane. The phosphatidic acid reacts with cytidine triphosphate through a phosphatidate cytidyltransferase resulting in the release of a CDP-diacylglycerol (CDP-DG). The resulting compound reacts with a glycerol 3-phosphate through a CDP-diacylglycerol-glycerol-3-phosphate 3-phosphatidyltransferase resulting in the release of cytidine monophosphate and phosphatidylglycerophosphate (PGP). PGP reacts with phosphatidylglycerophosphatase GEP4 resulting in the release of phosphatidylglycerol (PG). PG reacts with a CDP-DG through a cardiolipin synthase resulting in the release of CL and cytidine monophosphate. Cardiolipin remodelling begins with the removal of an acyl chain to form 1-monolysocardiolipin (1-MLCL) via the lipase Cld1p. This is followed by the enzyme Taz1p transferring an acyl chain from a phospholipid (e.g. phosphatidylcholine) to reform cardiolipin.

Steps:
1. Hydrogen Ion + Glycerone phosphate + NADPH => NADP + Glycerol 3-phosphate
2. (2E)-Hexadecenoyl-CoA + Glycerol 3-phosphate => Coenzyme A + 1-palmitoylglycerol 3-phosphate; catalyst: Glycerol-3-phosphate O-acyltransferase (GPT2, SCT1)
3. Palmityl-CoA + 1-palmitoylglycerol 3-phosphate => Coenzyme A + PA(10:0/15:1(9Z)); catalyst: oleoyl-CoA: lysophosphatidate acyltransferase (LOA1, ALE1, TGL4, SLC1, TGL5)
4. Transport: PA(10:0/15:1(9Z)) [Endoplasmic Reticulum] => PA(10:0/15:1(9Z)) [Mitochondrial Outer Membrane]; transporter: ERMES COMPLEX (MMM1, MDM12, MDM10, MDM34)
5. Transport: PA(10:0/15:1(9Z)) [Mitochondrial Outer Membrane] => PA(10:0/15:1(9Z)) [Inner Membrane]; transporter: Ups1/Mdm35p heterodimer (UPS1, MDM35)
6. Cytidine triphosphate + PA(10:0/15:1(9Z)) + Hydrogen Ion => Pyrophosphate + CDP-DG(10:0/15:1(9Z)); catalyst: Phosphatidate cytidylyltransferase (CDS1, TAM41); EC 2.7.7.41
7. Glycerol 3-phosphate + CDP-DG(10:0/15:1(9Z)) => Cytidine monophosphate + PGP(16:0/16:0) + Hydrogen Ion; catalyst: CDP-diacylglycerol--glycerol-3-phosphate 3-phosphatidyltransferase (PGS1); EC 2.7.8.5
8. Water + PGP(16:0/16:0) => PG(16:0/16:0) + Phosphate; catalyst: Phosphatidylglycerophosphatase GEP4, mitochondrial (GEP4); EC 3.1.3.27
9. PG(16:0/16:0) + CDP-DG(20:0/23:1(9Z)) => Cytidine monophosphate + Hydrogen Ion + CL(10:0/15:1(9Z)/20:0/23:1(9Z)); catalyst: Cardiolipin synthase (CMP-forming) (CRD1); EC 2.7.8.41
10. CL(10:0/15:1(9Z)/20:0/23:1(9Z)) => CL(10:0/15:1(9Z)/20:0/23:1(9Z)) (the change is not specified)
11. CL(10:0/15:1(9Z)/20:0/23:1(9Z)) => 1-MLCL(0:0/10:0/15:1(9Z)/20:0); catalyst: lipase Cldp1 (CENPK1137D_3078)
12. 1-MLCL(0:0/10:0/15:1(9Z)/20:0) => 2-MLCL(10:0/15:1(9Z)/20:0/0:0)
13. 2-MLCL(10:0/15:1(9Z)/20:0/0:0) => 2-MLCL(10:0/15:1(9Z)/20:0/0:0) (the change is not specified)
14. 2-MLCL(10:0/15:1(9Z)/20:0/0:0) => CL(10:0/15:1(9Z)/20:0/23:1(9Z)); catalyst: transacylase Taz1p (CENPK1137D_1833)

Proteins:
Glycerol-3-phosphate O-acyltransferase 2 (GPT2, P36148); Glycerol-3-phosphate O-acyltransferase 1 (SCT1, P32784); acyl-CoA:lyso-phospholipid acyltransferase (ALE1, Q08548); Probable 1-acyl-sn-glycerol-3-phosphate acyltransferase (SLC1, P33333); Lipase 4 (TGL4, P36165); Lysophosphatidic acid:oleoyl-CoA acyltransferase 1 (LOA1, Q06508); Lipase 5 (TGL5, Q12043); CDP-diacylglycerol--glycerol-3-phosphate 3-phosphatidyltransferase (PGS1, P25578); Phosphatidate cytidylyltransferase, mitochondrial (TAM41, P53230); Phosphatidylglycerophosphatase GEP4, mitochondrial (GEP4, P38812); Protein UPS1, mitochondrial (UPS1, Q05776); Mitochondrial distribution and morphology protein 34 (MDM34, P53083); Phosphatidate cytidylyltransferase (CDS1, P38221); Mitochondrial distribution and morphology protein 35 (MDM35, O60200); Maintenance of mitochondrial morphology protein 1 (MMM1, P41800); Mitochondrial distribution and morphology protein 10 (MDM10, P18409); Mitochondrial distribution and morphology protein 12 (MDM12, Q92328); Cardiolipin synthase (CMP-forming) (CRD1, Q07560); lipase Cldp1 (CENPK1137D_3078, N1P9W4); transacylase Taz1p (CENPK1137D_1833, N1NWI7)

Metabolites:
(2E)-Hexadecenoyl-CoA; 1-MLCL(0:0/10:0/15:1(9Z)/20:0); 1-palmitoylglycerol 3-phosphate; 2-MLCL(10:0/15:1(9Z)/20:0/0:0); CDP-DG(10:0/15:1(9Z)); CDP-DG(20:0/23:1(9Z)); CL(10:0/15:1(9Z)/20:0/23:1(9Z)); Coenzyme A; Cytidine monophosphate; Cytidine triphosphate; Glycerol 3-phosphate; Glycerone phosphate; Hydrogen Ion; NADP; NADPH; PA(10:0/15:1(9Z)); PG(16:0/16:0); PGP(16:0/16:0); Palmityl-CoA; Phosphate; Pyrophosphate; Water

References:
PMID 8196651, PMID 7961476, PMID 15210723, PMID 7476212, PMID 8789261, PMID 9169874, PMID 11544256, PMID 8196765, PMID 24374639, PMID 7608137, PMID 1332308, PMID 8972579, PMID 8203164